One subsystem of iCN1361 (SBRCNottingham/CnecatorGSM), a genome-scale metabolic model of Cupriavidus necator H16: 17 reactions and 62 genes.
The model file names no subsystems; reactions are grouped by the subsystem or pathway that their identifiers have in BiGG, VMH, KEGG or MetaCyc, so a group may be only a fragment of its pathway.

reaction | equation | compartment | EC | gene rule | PMID
ACETYLSEROTONIN-O-METHYLTRANSFERASE-RXN | N-acetyl-serotonin + S-adenosyl-L-methionine → S-adenosyl-L-homocysteine + melatonin + H+ | cytosol | 2.1.1.4 | asmT | -
1.2.1.32-RXN | (2Z,4E)-2-amino-6-oxohexa-2,4-dienoate + NAD+ + H2O ⇌ (2Z,4E)-2-aminomuconate + NADH + 2 H+ | cytosol | 1.2.1.32 | h16_B0547 | -
3-HYDROXY-KYNURENINASE-RXN | 3-hydroxy-L-kynurenine + H2O ⇌ 3-hydroxyanthranilate + L-alanine + H+ | cytosol | 3.7.1.3 | kynU | -
KYNURENINASE-RXN | L-kynurenine + H2O ⇌ anthranilate + L-alanine + H+ | cytosol | 3.7.1.3 | kynU | -
AMINO-CARBOXYMUCONATE-SEMIALDEHYDE-RXN | 2-amino-3-carboxymuconate-6-semialdehyde + H+ ⇌ (2Z,4E)-2-amino-6-oxohexa-2,4-dienoate + CO2 | cytosol | 4.1.1.45 | acmD | -
ARYLFORMAMIDASE-RXN | N-Formyl-L-kynurenine + H2O ⇌ L-kynurenine + formate + H+ | cytosol | 3.5.1.9 | h16_B1997 or h16_A3005 | -
2.6.1.7-RXN | 2-oxoglutarate + L-kynurenine ⇌ 4-(2-aminophenyl)-2,4-dioxobutanoate + L-glutamate | cytosol | - | - | -
RXN-5721 | 2-amino-3-carboxymuconate-6-semialdehyde ⇌ H+ + quinolinate + H2O | cytosol | - | none (spontaneous) | -
RXN-10715 | (indol-3-yl)acetaldehyde + NAD+ + H2O → (indol-3-yl)acetate + NADH + 2 H+ | cytosol | 1.2.1.3 | h16_B0833 or h16_A1495 or h16_A0232 or h16_B2444 or h16_B0322 or h16_A0745 or h16_B0212 or h16_B0421 or h16_B1751 or h16_B0737 or h16_A1114 or exaC or h16_B1735 or h16_B1534 | -
RXN-10778 | oxygen + serotonin + H2O → 5-hydroxyindole acetaldehyde + ammonium + hydrogen peroxide | cytosol | 1.4.3.4 | maoB | -
RXN-10780 | 5-hydroxyindole acetaldehyde + NAD+ + H2O → 5-hydroxyindole acetate + NADH + 2 H+ | cytosol | 1.2.1.3 | h16_B0833 or h16_A1495 or h16_A0232 or h16_B2444 or h16_B0322 or h16_A0745 or h16_B0212 or h16_B0421 or h16_B1751 or h16_B0737 or h16_A1114 or exaC or h16_B1735 or h16_B1534 | -
RXN-11667 | crotonyl-CoA + H2O → (S)-3-hydroxybutanoyl-CoA | cytosol | 4.2.1.150 | h16_A1526 | -
RXN-11662 | NAD+ + (S)-3-hydroxybutanoyl-CoA → acetoacetyl-CoA + NADH + H+ | cytosol | 1.1.1.35 | paaH1 or paaH2 or h16_B0388 or h16_B1652 | -
ACETYL-COA-ACETYLTRANSFER-RXN | 2 acetyl-CoA ⇌ acetoacetyl-CoA + CoA | cytosol | 2.3.1.16 | G_PHG232 or (h16_B0380 and h16_B0381) or h16_B0406 or (h16_B0662 and h16_B0668) or h16_B0759 or h16_B1369 or h16_B1771 or h16_A0170 or h16_A0462 or (h16_A0867 and h16_A0868 and h16_A0872) or h16_A1297 or phaA or bktB or h16_A1528 or h16_A1713 or h16_A1720 or h16_A1887 or h16_A2148 | -
RXN-1401 | oxygen + tryptamine + H2O → ammonium + hydrogen peroxide + (indol-3-yl)acetaldehyde | cytosol | 1.4.3.4 | maoB | -
RXN-10781 | 5-hydroxytryptophol + NAD+ → 5-hydroxyindole acetaldehyde + NADH + H+ | cytosol | 1.1.1.1 | (G_PHG229 and G_PHG230) or h16_A0861 or h16_A1591 or h16_B0517 or adhP or h16_B1699 or h16_B1745 or h16_B2470 or adh or h16_A3330 or rplK | -
RXN-8665 | oxygen + L-tryptophan → N-Formyl-L-kynurenine | cytosol | 1.13.11.11 | tdo1 or tdo2 | -

Genes: h16_B0547, kynU, asmT, G_PHG232, h16_B0380, h16_B0381, h16_B0406, h16_B0662, h16_B0668, h16_B0759, h16_B1369, h16_B1771, h16_A0170, h16_A0462, h16_A0867, h16_A0868, h16_A0872, h16_A1297, phaA, bktB, h16_A1528, h16_A1713, h16_A1720, h16_A1887, h16_A2148, acmD, h16_B1997, h16_A3005, h16_B0833, h16_A1495, h16_A0232, h16_B2444, h16_B0322, h16_A0745, h16_B0212, h16_B0421, h16_B1751, h16_B0737, h16_A1114, exaC, h16_B1735, h16_B1534, maoB, G_PHG229, G_PHG230, h16_A0861, h16_A1591, h16_B0517, adhP, h16_B1699, h16_B1745, h16_B2470, adh, h16_A3330, rplK, paaH1, paaH2, h16_B0388, h16_B1652, h16_A1526, tdo1, tdo2

Subsystem: Tryptophan metabolism